B22L (wtscott31/megasphaera-mjr8396c-gem): L-aspartate degradation I
Organism: an organism or community that the file does not name
7 reactions and 2 genes.

1. L-Aspartate:2-oxoglutarate aminotransferase (rxn00260_c0), EC 2.6.1.1, 2.6.1.57, 2.6.1.27
   2-Oxoglutarate + L-Aspartate <-> L-Glutamate + Oxaloacetate  (cytosol)
   Genes: NZ_CP007443_1_206 or NZ_CP007443_1_255
   KEGG R00355; MetaNetX MNXR96079

2. L-Phenylalanine:2-oxoglutarate aminotransferase (rxn00493_c0), EC 2.6.1.1, 2.6.1.57, 2.6.1.27
   2-Oxoglutarate + L-Phenylalanine <-> L-Glutamate + Phenylpyruvate  (cytosol)
   Genes: NZ_CP007443_1_206 or NZ_CP007443_1_255
   MetaNetX MNXR102631

3. L-Tyrosine:2-oxoglutarate aminotransferase (rxn00527_c0), EC 2.6.1.1, 2.6.1.57, 2.6.1.27
   2-Oxoglutarate + L-Tyrosine <-> L-Glutamate + p-hydroxyphenylpyruvate  (cytosol)
   Genes: NZ_CP007443_1_206 or NZ_CP007443_1_255
   KEGG R00734; MetaNetX MNXR105000

4. L-Cysteine:2-oxoglutarate aminotransferase (rxn00647_c0), EC 2.6.1.1, 2.6.1.57, 2.6.1.27
   2-Oxoglutarate + L-Cysteine <-> L-Glutamate + Mercaptopyruvate  (cytosol)
   Genes: NZ_CP007443_1_206 or NZ_CP007443_1_255
   KEGG R00895, R00896; MetaNetX MNXR96990

5. L-Cysteate:2-oxoglutarate aminotransferase (rxn01757_c0), EC 2.6.1.1, 2.6.1.57, 2.6.1.27
   2-Oxoglutarate + L-Cysteate <-> L-Glutamate + 3-Sulfopyruvate  (cytosol)
   Genes: NZ_CP007443_1_206 or NZ_CP007443_1_255
   KEGG R02433; MetaNetX MNXR95161

6. 3-Sulfino-L-alanine:2-oxoglutarate aminotransferase (rxn01906_c0), EC 2.6.1.1, 2.6.1.57, 2.6.1.27
   2-Oxoglutarate + 3-Sulfinoalanine <-> L-Glutamate + 3-Sulfinopyruvate  (cytosol)
   Genes: NZ_CP007443_1_206 or NZ_CP007443_1_255
   KEGG R02619; MetaNetX MNXR107620

7. L-erythro-4-Hydroxyglutamate:2-oxoglutarate aminotransferase (rxn15507_c0), EC 2.6.1.1, 2.6.1.57, 2.6.1.27
   2-Oxoglutarate + (2S,4R)-2-amino-4-hydroxypentanedioate <-> L-Glutamate + (2R)-2-hydroxy-4-oxopentanedioate  (cytosol)
   Genes: NZ_CP007443_1_206 or NZ_CP007443_1_255

Genes: NZ_CP007443_1_206, NZ_CP007443_1_255